One subsystem of 553199.9 (emmamglass/PATHGENN), a genome-scale metabolic model of Cutibacterium acnes SK137: 17 reactions and 30 genes.
The model file names no subsystems; reactions are grouped by the subsystem or pathway that their identifiers have in BiGG, VMH, KEGG or MetaCyc, so a group may be only a fragment of its pathway.
Gene identifiers with a prefix, such as salx:SALLE_v1c03860, appear to be sequence matches in KEGG and can belong to other species.

1. Phosphoglucomutase, EC 5.4.2.2, 5.4.2.7
   Ribose 1-phosphate <=> alpha-D-Ribose 5-phosphate  (cytosol)
   Genes: salx:SALLE_v1c03860 or glo:Glov_1605 or pac:PPA1105

2. Transketolase, EC 2.2.1.1
   D-Xylulose5-phosphate + alpha-D-Ribose 5-phosphate <=> Sedoheptulose7-phosphate + Glyceraldehyde3-phosphate  (cytosol)
   Genes: apv:Apar_0129 or pac:PPA2318

3. 2-Dehydro-3-Deoxy-D-Gluconate-6-Phosphate D-Glyceraldehyde-3-Phosphate-Lyase, EC 4.1.2.-, 4.1.2.14
   2-Keto-3-deoxy-6-phosphogluconate <=> Pyruvate + Glyceraldehyde3-phosphate  (cytosol)
   Genes: pak:HMPREF0675_3412 or pak:HMPREF0675_5194

4. 2-Deoxy-D-Ribose-5-Phosphate Acetaldehyde-Lyase (D-Glyceraldehyde-3-Phosphate-Forming), EC 4.1.2.4
   deoxyribose-5-phosphate <=> Acetaldehyde + Glyceraldehyde3-phosphate  (cytosol)
   Genes: pac:PPA1214 or pac:PPA2045

5. D-Fructose 6-phosphate:D-glyceraldehyde-3-phosphate glycolaldehyde transferase, EC 2.2.1.1
   D-Xylulose5-phosphate + D-Erythrose4-phosphate <=> Glyceraldehyde3-phosphate + 6-O-phosphonato-beta-D-fructofuranose  (cytosol)
   Genes: apv:Apar_0129 or pac:PPA2318

6. Transaldolase, EC 2.2.1.2
   Glyceraldehyde3-phosphate + Sedoheptulose7-phosphate <=> D-fructose-6-phosphate + D-Erythrose4-phosphate  (cytosol)
   Genes: pak:HMPREF0675_3492

7. Ribokinase, EC 2.7.1.15
   D-Ribose + ATP <=> ribose-5-phosphate + ADP + H+  (cytosol)
   Genes: phei:NCTC12003_01174 or mbj:KQ51_01759 or ccap:AES38_01365 or pak:HMPREF0675_3016 or pac:PPA1211

8. 5-phosphoribose isomerase, EC 5.3.1.6
   ribose-5-phosphate <=> D-Ribulose5-phosphate  (cytosol)
   Genes: pac:PPA2324 or pak:HMPREF0675_4661

9. Phosphogluconate Dehydrogenase (Decarboxylating), EC 1.1.1.351, 1.1.1.44
   NADP + 6-Phospho-D-gluconate <=> NADPH + CO2 + D-Ribulose5-phosphate  (cytosol)
   Genes: mkr:MKOR_00050 or pak:HMPREF0675_4667 or snu:SPNA45_01674

10. Erythrose-4-Phosphate Epimerase, EC 5.1.3.1
   D-Ribulose5-phosphate <=> D-Xylulose5-phosphate  (cytosol)
   Genes: pak:HMPREF0675_4261

11. 5-phosphoribose pyrophosphorylase, EC 2.7.6.1
   ATP + ribose-5-phosphate <=> AMP + H+ + PRPP  (cytosol)
   Genes: pac:PPA0531

12. Deoxyribokinase, EC 2.7.1.15
   deoxyribose-5-phosphate + ADP + H+ <=> Thyminose + ATP  (cytosol)
   Genes: phei:NCTC12003_01174 or mbj:KQ51_01759 or ccap:AES38_01365 or pak:HMPREF0675_3016 or pac:PPA1211

13. ATP:2-dehydro-3-deoxy-D-gluconate 6-phosphotransferase, EC 2.7.1.45
   2-keto-3-deoxygluconate + ATP <=> 2-Dehydro-3-deoxy-D-galactonate 6-phosphate + ADP + H+  (cytosol)
   Genes: pak:HMPREF0675_3411 or pac:PPA0883

14. ATP:(R)-glycerate 2-phosphotransferase, EC 2.7.1.-, 2.7.1.165, 2.7.1.31
   Glycerate + ATP <=> ADP + H+ + 2-Phospho-D-glycerate  (cytosol)
   Genes: pac:PPA2299

15. 6-phosphoglucose dehydrogenase, EC 1.1.1.49
   NADP + beta-D-Glucose 6-phosphate <=> NADPH + H+ + 6-phospho-D-glucono-1-5-lactone  (cytosol)
   Genes: pak:HMPREF0675_4630

16. 6-Phosphogluconolactonase, EC 3.1.1.31
   6-phospho-D-glucono-1-5-lactone + H2O <=> 6-Phospho-D-gluconate + H+  (cytosol)
   Genes: pak:HMPREF0675_4591 or psj:PSJM300_01070 or pak:HMPREF0675_4632

17. D-glucose:ubiquinone oxidoreductase, EC 1.1.5.2
   Q + ALPHA-D-GLUCOSE <=> Gluconolactone + QH2  (cytosol)
   Genes: aswu:HUW51_08695

Genes: salx:SALLE_v1c03860, glo:Glov_1605, pac:PPA1105, phei:NCTC12003_01174, mbj:KQ51_01759, ccap:AES38_01365, pak:HMPREF0675_3016, pac:PPA1211, pak:HMPREF0675_4591, psj:PSJM300_01070, pak:HMPREF0675_4632, pak:HMPREF0675_3412, pak:HMPREF0675_5194, pak:HMPREF0675_3411, pac:PPA0883, pac:PPA1214, pac:PPA2045, apv:Apar_0129, pac:PPA2318, pac:PPA2299, pac:PPA2324, pak:HMPREF0675_4661, pac:PPA0531, mkr:MKOR_00050, pak:HMPREF0675_4667, snu:SPNA45_01674, pak:HMPREF0675_3492, pak:HMPREF0675_4261, pak:HMPREF0675_4630, aswu:HUW51_08695

Subsystem: Pentose phosphate pathway